# De Novo Triacylglycerol Biosynthesis TG(22:1(13Z)/18:4(6Z,9Z,12Z,15Z)/18:2(9Z,12Z)) (SMP0023709, PW024584)

Organism: Homo sapiens
Category: Metabolic

## Summary
A triglyceride (TG, triacylglycerol, TAG, or triacylglyceride) is an ester derived from glycerol and three fatty acids. Triglycerides are the main constituents of body fat in humans and other animals, as well as vegetable fat. They are also present in the blood to enable the bidirectional transference of adipose fat and blood glucose from the liver, and are a major component of human skin oils. (Wikipedia) De novo biosynthesis of triglycerides is also known as the phosphatidic acid pathway, and it is mainly associated with the liver and adipose tissue. All membrane-localized enzymes are coloured dark green in the image. First, dihydroxyacetone phosphate (or glycerone phosphate) from glycolysis is used by the cytosolic enzyme glycerol-3-phosphate dehydrogenase [NAD(+)] to synthesize sn-glycerol 3-phosphate. Second, the mitochondrial outer membrane enzyme glycerol-3-phosphate acyltransferase esterifies an acyl-group to the sn-1 position of sn-glycerol 3-phosphate to form 1-acyl-sn-glycerol 3-phosphate (lysophosphatidic acid or LPA). The next three steps are localized to the endoplasmic reticulum membrane. The enzyme 1-acyl-sn-glycerol-3-phosphate acyltransferase converts LPA into phosphatidic acid (1,2-diacyl-sn-glycerol 3-phosphate) by esterifying an acyl-group to the sn-2 position of the glycerol backbone. Next, magnesium-dependent phosphatidate phosphatase catalyzes the conversion of phosphatidic acid into diacylglycerol. Last, the enzyme diacylglycerol O-acyltransferase synthesizes triacylglycerol from diacylglycerol and a fatty acyl-CoA.

## Reactions and transport
1. NADH + Dihydroxyacetone phosphate + Hydrogen Ion => NAD + Glycerol 3-phosphate; catalysed by Glycerol-3-phosphate dehydrogenase [NAD(+)], cytoplasmic (GPD1)
2. Glycerol 3-phosphate + Erucoyl-CoA => Coenzyme A + LPA(22:1(13Z)/0:0); catalysed by Glycerol-3-phosphate acyltransferase 1, mitochondrial (GPAM)
3. LPA(22:1(13Z)/0:0) + Stearidonoyl-CoA => Coenzyme A + PA(22:1(13Z)/18:4(6Z,9Z,12Z,15Z)); catalysed by 1-acyl-sn-glycerol-3-phosphate acyltransferase alpha (AGPAT1)
4. Water + PA(22:1(13Z)/18:4(6Z,9Z,12Z,15Z)) => Phosphate + DG(22:1(13Z)/18:4(6Z,9Z,12Z,15Z)/0:0); catalysed by Phosphatidate phosphatase LPIN1 (LPIN1)
5. Linoleoyl-CoA + DG(22:1(13Z)/18:4(6Z,9Z,12Z,15Z)/0:0) => Coenzyme A + TG(22:1(13Z)/18:4(6Z,9Z,12Z,15Z)/18:2(9Z,12Z)); catalysed by Diacylglycerol O-acyltransferase 1 (DGAT1)

## Linked pathways
Glycolysis via Dihydroxyacetone phosphate

## Proteins
Glycerol-3-phosphate acyltransferase 1, mitochondrial (GPAM, Q9HCL2); Glycerol-3-phosphate dehydrogenase [NAD(+)], cytoplasmic (GPD1, P21695); 1-acyl-sn-glycerol-3-phosphate acyltransferase alpha (AGPAT1, Q99943); Diacylglycerol O-acyltransferase 1 (DGAT1, O75907); Phosphatidate phosphatase LPIN1 (LPIN1, Q14693)

## Metabolites
Coenzyme A; DG(22:1(13Z)/18:4(6Z,9Z,12Z,15Z)/0:0); Dihydroxyacetone phosphate; Erucoyl-CoA; Glycerol 3-phosphate; Hydrogen Ion; LPA(22:1(13Z)/0:0); Linoleoyl-CoA; NAD; NADH; PA(22:1(13Z)/18:4(6Z,9Z,12Z,15Z)); Phosphate; Stearidonoyl-CoA; TG(22:1(13Z)/18:4(6Z,9Z,12Z,15Z)/18:2(9Z,12Z)); Water

## References
PMID 18238778, PMID 21873652, PMID 16214399, PMID 8944226, PMID 24549054, PMID 7772607, PMID 14702039, PMID 17974005